AGORA 1.03 Propionibacterium propionicum F0230a: Tryptophan metabolism
Organism: Propionibacterium propionicum F0230a
9 reactions and 9 genes.

- chorismate + L-glutamine → anthranilate + L-glutamate(1-) + H+ + pyruvate in the cytosol. anthranilate synthase (EC 4.1.3.27), encoded by 767029.3.peg.1638 or 767029.3.peg.2656.
- anthranilate + 5-Phospho-alpha-D-ribose 1-diphosphate → Diphosphate + N-(5-Phospho-D-ribosyl)anthranilate in the cytosol. anthranilate phosphoribosyltransferase (EC 2.4.2.18), encoded by 767029.3.peg.2026.
- N-(5-Phospho-D-ribosyl)anthranilate ⇌ 1-(2-Carboxyphenylamino)-1-deoxy-D-ribulose 5-phosphate in the cytosol. phosphoribosylanthranilate isomerase (EC 5.3.1.24), encoded by 767029.3.peg.1614.
- 1-(2-Carboxyphenylamino)-1-deoxy-D-ribulose 5-phosphate + H+ → C-(3-Indolyl)-glycerol 3-phosphate + CO2 + H2O in the cytosol. indole-3-glycerol-phosphate synthase (EC 4.1.1.48), encoded by 767029.3.peg.1637.
- C-(3-Indolyl)-glycerol 3-phosphate + L-serine → Glyceraldehyde 3-phosphate + H2O + L-tryptophan in the cytosol. tryptophan synthase (indoleglycerol phosphate) (EC 4.2.1.20), encoded by 767029.3.peg.1635 or 767029.3.peg.1636 or 767029.3.peg.530.
- 2-Oxoglutarate + L-tryptophan ⇌ L-glutamate(1-) + Indolepyruvate in the cytosol. tryptophan transaminase (EC 2.6.1.27), encoded by 767029.3.peg.1619.
- C-(3-Indolyl)-glycerol 3-phosphate → Glyceraldehyde 3-phosphate + Indole in the cytosol. tryptophan synthase (indoleglycerol phosphate) (EC 4.1.2.8, 4.2.1.20), encoded by 767029.3.peg.1635 or 767029.3.peg.1636 or 767029.3.peg.530.
- Indole + L-serine → H2O + L-tryptophan in the cytosol. tryptophan synthase (indole) (EC 4.2.1.122, 4.2.1.20), encoded by 767029.3.peg.1635 or 767029.3.peg.1636 or 767029.3.peg.530.
- chorismate + Ammonium → anthranilate + H2O + H+ + pyruvate in the cytosol. anthranilate synthase 2 (EC 4.1.3.27), encoded by 767029.3.peg.1638 or 767029.3.peg.2656.

Genes: 767029.3.peg.2026, 767029.3.peg.1638, 767029.3.peg.2656, 767029.3.peg.1637, 767029.3.peg.1614, 767029.3.peg.1635, 767029.3.peg.1636, 767029.3.peg.530, 767029.3.peg.1619